2047.689 (emmamglass/PATHGENN): Glutathione metabolism
Organism: Rothia dentocariosa
8 reactions and 11 genes.
The model file names no subsystems; reactions are grouped by the subsystem or pathway that their identifiers have in BiGG, VMH, KEGG or MetaCyc, so a group may be only a fragment of its pathway.
Gene identifiers with a prefix, such as har:HEAR2543, appear to be sequence matches in KEGG and can belong to other species.

- Cadaverine + S-Adenosylmethioninamine ⇌ Aminopropylcadaverine + H+ + 5-Methylthioadenosine in the cytosol. S-adenosylmethioninamine:cadaverine 3-aminopropyltransferase (EC 2.5.1.16), encoded by har:HEAR2543 or suam:BOO69_17030.
- R-S-Cysteinylglycine + H2O ⇌ R-S-Alanine + Glycine in the cytosol. Cytosol Aminopeptidase (EC 3.4.11.1, 3.4.11.2, 3.4.11.23), encoded by rdn:HMPREF0733_11914 or rdn:HMPREF0733_12102 or rdn:HMPREF0733_10004 or nii:Nit79A3_1360.
- Cys-Gly + H2O ⇌ Glycine + L-Cysteine in the cytosol. L-cysteinylglycine dipeptidase (EC 3.4.11.1, 3.4.11.2, 3.4.11.23), encoded by rdn:HMPREF0733_11914 or rdn:HMPREF0733_12102 or rdn:HMPREF0733_10004 or nii:Nit79A3_1360.
- ATP + L-Glutamate + L-Cysteine → gamma-Glutamylcysteine + ADP + Phosphate + H+ in the cytosol. Gamma-Glutamylcysteine Synthetase (EC 6.3.2.2), encoded by req:REQ_04660 or rdn:HMPREF0733_10251.
- H2O2 + 2 GSH → 2 H2O + Oxidized glutathione in the cytosol. GLUTATHIONE PEROXIDASE 6 (EC 1.11.1.9), encoded by gaa:HX109_13790.
- NADPH + H+ + Oxidized glutathione ⇌ NADP + 2 GSH in the cytosol. Glutathione Reductase (Nadph) (EC 1.6.4.2, 1.8.1.7), encoded by llm:llmg_2331.
- ATP + GSH + Spermidine → Glutathionylspermidine + ADP + Phosphate + H+ in the cytosol. gamma-L-Glutamyl-L-cysteinyl-glycine:spermidine ligase (ADP-forming) (EC 6.3.1.8, 6.3.1.9), encoded by prj:NCTC6933_01941.
- H2O + Glutathionylspermidine ⇌ GSH + Spermidine in the cytosol. gamma-L-Glutamyl-L-cysteinyl-glycine:spermidine amidase (EC 3.5.1.-, 3.5.1.78), encoded by prj:NCTC6933_01941.

Genes: har:HEAR2543, suam:BOO69_17030, gaa:HX109_13790, rdn:HMPREF0733_11914, rdn:HMPREF0733_12102, rdn:HMPREF0733_10004, nii:Nit79A3_1360, llm:llmg_2331, req:REQ_04660, rdn:HMPREF0733_10251, prj:NCTC6933_01941